One subsystem of EMBL GEMs Obesumbacterium proteus DSM 2777, a genome-scale metabolic model of Obesumbacterium proteus DSM 2777: 6 reactions and 9 genes.
The model file names no subsystems; reactions are grouped by the subsystem or pathway that their identifiers have in BiGG, VMH, KEGG or MetaCyc, so a group may be only a fragment of its pathway.

1. Glutaminase, EC 6.3.5.5
   L-Glutamine + H2O → L-Glutamate + Ammonium  (periplasm)
   Genes: ansB or WP_061553867.1

2. Glutamine synthetase, EC 6.3.1.2
   ATP + L-Glutamate + Ammonium → ADP + L-Glutamine + H+ + Phosphate  (cytosol)
   Genes: glnA or XK97_RS07725

3. Glutaminase, EC 6.3.5.5
   L-Glutamine + H2O → L-Glutamate + Ammonium  (cytosol)
   Genes: ansB or WP_061552824.1 or WP_061553469.1 or WP_061554503.1

4. Glutamate Decarboxylase, EC 4.1.1.15
   L-Glutamate + H+ → 4-Aminobutanoate + CO2  (cytosol)
   Genes: WP_071889870.1

5. Glutamate dehydrogenase  NAD, EC 1.4.1.4
   L-Glutamate + H2O + NAD+ → 2-Oxoglutarate + H+ + NADH + Ammonium  (cytosol)
   Genes: WP_061553264.1

6. Glutamate dehydrogenase (NADP), EC 1.4.1.4
   L-Glutamate + H2O + NADP+ ⇌ 2-Oxoglutarate + H+ + NADPH + Ammonium  (cytosol)
   Genes: WP_061553264.1

Subsystem: Glutamate metabolism